A KEGG organism pathway
Organism: Histophilus somni 2336 (Prokaryotes > Bacteria > other Gammaproteobacteria > Histophilus) (part 5 of 5)
Genes are placed on KEGG's reference pathway by orthology. The organism may not use every step.

Further reactions:
Undecaprenyl-diphospho-N-acetylmuramoyl-L-alanyl-D-glutamyl-meso-2,6-diaminopimeloyl-D-alanyl-D-alanine <=> Undecaprenyl-diphospho-N-acetylmuramoyl-(N-acetylglucosamine)-L-alanyl-D-glutamyl-meso-2,6-diaminopimeloyl-D-alanyl-D-alanine. Undecaprenyl-diphospho-N-acetylmuramoyl-L-alanyl-D-glutamyl-meso-2,6-diaminopimeloyl-D-alanyl-D-alanine + UDP-N-acetyl-alpha-D-glucosamine <=> Undecaprenyl-diphospho-N-acetylmuramoyl-(N-acetylglucosamine)-L-alanyl-D-glutamyl-meso-2,6-diaminopimeloyl-D-alanyl-D-alanine + UDP (R05032, EC 2.4.1.227). Catalysed by UDP-N-acetylglucosamine--N-acetylmuramyl-(pentapeptide) pyrophosphoryl-undecaprenol N-acetylglucosamine transferase: HSM_0628.
UDP-glucose <=> D-Glucose 1-phosphate. UDP-glucose + H2O <=> UMP + D-Glucose 1-phosphate (R00287, EC 3.6.1.9). Catalysed by nucleoside triphosphate diphosphatase: HSM_1055.
3-Dehydro-L-gulonate <=> (4R,5S)-4,5,6-Trihydroxy-2,3-dioxohexanoate. 3-Dehydro-L-gulonate + NAD+ <=> (4R,5S)-4,5,6-Trihydroxy-2,3-dioxohexanoate + NADH + H+ (R02637, EC 1.1.1.130). Catalysed by 3-dehydro-L-gulonate 2-dehydrogenase: HSM_1226.
3-Dehydro-L-gulonate <=> (4R,5S)-4,5,6-Trihydroxy-2,3-dioxohexanoate. 3-Dehydro-L-gulonate + NADP+ <=> (4R,5S)-4,5,6-Trihydroxy-2,3-dioxohexanoate + NADPH + H+ (R02639, EC 1.1.1.130). Catalysed by 3-dehydro-L-gulonate 2-dehydrogenase: HSM_1226.
3-Dehydro-L-gulonate <=> 3-Dehydro-L-gulonate 6-phosphate. 3-Dehydro-L-gulonate + ATP <=> 3-Dehydro-L-gulonate 6-phosphate + ADP (R07127, EC 2.7.1.53). Catalysed by L-xylulokinase: HSM_1237.
L-Xylulose <=> L-Xylulose 5-phosphate. ATP + L-Xylulose <=> ADP + L-Xylulose 5-phosphate (R01901, EC 2.7.1.53). Catalysed by L-xylulokinase: HSM_1237.
O-Succinyl-L-homoserine <=> 2-Oxobutanoate. O-Succinyl-L-homoserine + H2O <=> 2-Oxobutanoate + Succinate + Ammonia (R00999, EC 2.5.1.48). Catalysed by cystathionine gamma-synthase: HSM_0277.
O-Succinyl-L-homoserine <=> L-Homocysteine. O-Succinyl-L-homoserine + Hydrogen sulfide <=> L-Homocysteine + Succinate (R01288, EC 2.5.1.48). Catalysed by cystathionine gamma-synthase: HSM_0277.
Nicotinate D-ribonucleotide <=> Deamino-NAD+. Deamino-NAD+ + H2O <=> AMP + Nicotinate D-ribonucleotide (R03004, EC 3.6.1.9). Catalysed by nucleoside triphosphate diphosphatase: HSM_1055.
Nicotinate D-ribonucleotide <=> Nicotinate D-ribonucleoside. Nicotinate D-ribonucleotide + H2O <=> Nicotinate D-ribonucleoside + Orthophosphate (R03346, EC 3.1.3.5). Catalysed by 5'/3'-nucleotidase: HSM_0501.
Nicotinate D-ribonucleoside <=> Nicotinate. Nicotinate D-ribonucleoside + Orthophosphate <=> Nicotinate + alpha-D-Ribose 1-phosphate + H+ (R02295, EC 2.4.2.1). Catalysed by purine-nucleoside phosphorylase: HSM_0161.
NAD+ <=> NADP+. ATP + NAD+ <=> ADP + NADP+ (R00104, EC 2.7.1.23). Catalysed by NAD+ kinase: HSM_0990.
NAD+ <=> NADP+. NADPH + NAD+ + H+ <=> NADP+ + NADH + H+ (R13176, EC 7.1.1.1). Catalysed by proton-translocating NAD(P)+ transhydrogenase subunit alpha: HSM_0100; proton-translocating NAD(P)+ transhydrogenase subunit beta: HSM_0101.
dGDP <=> dGTP. dGTP + Pyruvate <=> dGDP + Phosphoenolpyruvate (R01858, EC 2.7.1.40). Catalysed by pyruvate kinase: HSM_1021.
dGDP <=> dGMP. ATP + dGMP <=> ADP + dGDP (R02090, EC 2.7.4.8). Catalysed by guanylate kinase: HSM_0546.
dCDP <=> dCMP. ATP + dCMP <=> ADP + dCDP (R01665, EC 2.7.4.25). Catalysed by CMP/dCMP kinase: HSM_1455.
L-Alanine <=> D-Alanine (R00401, EC 5.1.1.1). Catalysed by alanine racemase: HSM_1414.
Indole <=> L-Tryptophan. L-Tryptophan + H2O <=> Indole + Pyruvate + Ammonia (R00673, EC 4.1.99.1). Catalysed by tryptophanase: HSM_1270.
Indole <=> L-Tryptophan. L-Serine + Indole <=> L-Tryptophan + H2O (R00674, EC 4.2.1.20). Catalysed by tryptophan synthase alpha chain: HSM_1310; tryptophan synthase beta chain: HSM_1311.
Pyridoxamine phosphate <=> Pyridoxamine. ATP + Pyridoxamine <=> ADP + Pyridoxamine phosphate (R02493, EC 2.7.1.35). Catalysed by pyridoxine kinase: HSM_1411.
D-Gluconic acid <=> D-Glucono-1,5-lactone. D-Glucono-1,5-lactone + H2O <=> D-Gluconic acid (R01519, EC 3.1.1.17). Catalysed by gluconolactonase: HSM_1233.
D-Gluconic acid <=> 6-Phospho-D-gluconate. ATP + D-Gluconic acid <=> ADP + 6-Phospho-D-gluconate (R01737, EC 2.7.1.12). Catalysed by gluconokinase: HSM_0704.
O-Phospho-L-serine <=> L-Cysteine. O-Phospho-L-serine + Hydrogen sulfide <=> L-Cysteine + Orthophosphate (R07274, EC 2.5.1.47). Catalysed by cysteine synthase: HSM_0639.
Thymidine <=> dTMP. ATP + Thymidine <=> ADP + dTMP (R01567, EC 2.7.1.21). Catalysed by thymidine kinase: HSM_0735.
dTTP <=> dTMP. dTTP + H2O <=> dTMP + Diphosphate (R11323, EC 3.6.1.9). Catalysed by nucleoside triphosphate diphosphatase: HSM_1055.
dTMP <=> Thymine. dTMP + H2O <=> Thymine + 2-Deoxy-D-ribose 1-phosphate (R12956, EC 3.2.2.10). Catalysed by pyrimidine/purine-5'-nucleotide nucleosidase: HSM_1325.
Thymidine <=> dTMP. dTMP + H2O <=> Thymidine + Orthophosphate (R01569, EC 3.1.3.5). Catalysed by 5'/3'-nucleotidase: HSM_0501.
Biotin <=> Biotinyl-5'-AMP. ATP + Biotin <=> Diphosphate + Biotinyl-5'-AMP (R01074, EC 6.3.4.15). Catalysed by BirA family transcriptional regulator, biotin operon repressor / biotin---[acetyl-CoA-carboxylase] ligase: HSM_0744.
Biotinyl-5'-AMP <=> Holo-[carboxylase]. Biotinyl-5'-AMP + Apo-[carboxylase] <=> AMP + Holo-[carboxylase] (R05145, EC 6.3.4.15). Catalysed by BirA family transcriptional regulator, biotin operon repressor / biotin---[acetyl-CoA-carboxylase] ligase: HSM_0744.
HCO3- <=> CO2. HCO3- + H+ <=> CO2 + H2O (R10092, EC 4.2.1.1). Catalysed by carbonic anhydrase: HSM_1309.
Maltose <=> D-Glucose. Amylose + n D-Glucose <=> n Maltose (R05196, EC 2.4.1.25). Catalysed by 4-alpha-glucanotransferase: HSM_1369.
Tetrahydrobiopterin <=> 7,8-Dihydrobiopterin. Tetrahydrobiopterin + NADP+ <=> 7,8-Dihydrobiopterin + NADPH + H+ (R11765, EC 1.5.1.3). Catalysed by dihydrofolate reductase: HSM_0057.
N-Acetylneuraminate <=> N-Acetyl-D-mannosamine. N-Acetylneuraminate <=> N-Acetyl-D-mannosamine + Pyruvate (R01811, EC 4.1.3.3). Catalysed by N-acetylneuraminate lyase: HSM_1106.
L-2,4-Diaminobutanoate <=> 1,3-Diaminopropane. L-2,4-Diaminobutanoate <=> 1,3-Diaminopropane + CO2 (R07650, EC 4.1.1.86). Catalysed by L-2,4-diaminobutyrate decarboxylase: HSM_1405.
Reduced FMN <=> Prenylated FMNH2. Dimethylallyl phosphate + Reduced FMN <=> Prenylated FMNH2 + Orthophosphate (R11225, EC 2.5.1.129). Catalysed by flavin prenyltransferase: HSM_1393.
Trimethylamine <=> Trimethylamine N-oxide. Trimethylamine + 2 Ferricytochrome c + H2O <=> Trimethylamine N-oxide + 2 Ferrocytochrome c + 2 H+ (R02560, EC 1.7.2.3). Catalysed by trimethylamine-N-oxide reductase (cytochrome c): HSM_1835; trimethylamine-N-oxide reductase (cytochrome c): HSM_1275.
Molybdoenzyme molybdenum cofactor <=> Guanylyl molybdenum cofactor. Molybdoenzyme molybdenum cofactor + GTP <=> Guanylyl molybdenum cofactor + Diphosphate (R11581, EC 2.7.7.77). Catalysed by molybdenum cofactor guanylyltransferase: HSM_0182.
5-Oxoproline <=> L-Glutamate. ATP + 5-Oxoproline + 2 H2O <=> ADP + Orthophosphate + L-Glutamate (R00251, EC 3.5.2.9). Catalysed by 5-oxoprolinase (ATP-hydrolysing) subunit A: HSM_1920; 5-oxoprolinase (ATP-hydrolysing) subunit B: HSM_1918; 5-oxoprolinase (ATP-hydrolysing) subunit C: HSM_1919.
Propanoate <=> Propanoyl phosphate. ATP + Propanoate <=> ADP + Propanoyl phosphate (R01353, EC 2.7.2.1). Catalysed by acetate kinase: HSM_1272.
D-Tagatose 6-phosphate <=> D-Tagatose 1,6-bisphosphate. D-Tagatose 6-phosphate + ATP <=> D-Tagatose 1,6-bisphosphate + ADP (R03236, EC 2.7.1.11). Catalysed by 6-phosphofructokinase 1: HSM_1786.
D-Tagatose 1,6-bisphosphate <=> D-Glyceraldehyde 3-phosphate. D-Tagatose 1,6-bisphosphate <=> Glycerone phosphate + D-Glyceraldehyde 3-phosphate (R01069, EC 4.1.2.40). Catalysed by tagatose 1,6-diphosphate aldolase: HSM_1030; D-tagatose-1,6-bisphosphate aldolase subunit GatZ/KbaZ: HSM_1031.
D-Tagatose 6-phosphate <=> D-Tagatose 1,6-bisphosphate. CTP + D-Tagatose 6-phosphate <=> CDP + D-Tagatose 1,6-bisphosphate (R03237, EC 2.7.1.11). Catalysed by 6-phosphofructokinase 1: HSM_1786.
D-Tagatose 6-phosphate <=> D-Tagatose 1,6-bisphosphate. UTP + D-Tagatose 6-phosphate <=> UDP + D-Tagatose 1,6-bisphosphate (R03238, EC 2.7.1.11). Catalysed by 6-phosphofructokinase 1: HSM_1786.
D-Tagatose 6-phosphate <=> D-Tagatose 1,6-bisphosphate. ITP + D-Tagatose 6-phosphate <=> IDP + D-Tagatose 1,6-bisphosphate (R03239, EC 2.7.1.11). Catalysed by 6-phosphofructokinase 1: HSM_1786.
myo-Inositol 4-phosphate <=> myo-Inositol. myo-Inositol 4-phosphate + H2O <=> myo-Inositol + Orthophosphate (R01186, EC 3.1.3.25). Catalysed by myo-inositol-1(or 4)-monophosphatase: HSM_0151.
3'-Phosphoadenylyl sulfate <=> Adenylyl sulfate. 3'-Phosphoadenylyl sulfate + H2O <=> Adenylyl sulfate + Orthophosphate (R00508, EC 3.1.3.7). Catalysed by 3'(2'), 5'-bisphosphate nucleotidase: HSM_1812.
Galactitol <=> Galactitol 1-phosphate. Galactitol + Protein N(pi)-phospho-L-histidine <=> Galactitol 1-phosphate + Protein histidine (R05570, EC 2.7.1.200). Catalysed by galactitol PTS system EIIA component: HSM_1032; galactitol PTS system EIIB component: HSM_1033; galactitol PTS system EIIC component: HSM_1034.
Galactitol 1-phosphate <=> D-Tagatose 6-phosphate. Galactitol 1-phosphate + NAD+ <=> D-Tagatose 6-phosphate + NADH + H+ (R05571, EC 1.1.1.251). Catalysed by galactitol-1-phosphate 5-dehydrogenase: HSM_1035.
sn-Glycerol 3-phosphate <=> Glycerone phosphate. sn-Glycerol 3-phosphate + NAD+ <=> Glycerone phosphate + NADH + H+ (R00842, EC 1.1.1.94). Catalysed by glycerol-3-phosphate dehydrogenase (NAD(P)+): HSM_0021.
sn-Glycerol 3-phosphate <=> Glycerone phosphate. sn-Glycerol 3-phosphate + NADP+ <=> Glycerone phosphate + NADPH + H+ (R00844, EC 1.1.1.94). Catalysed by glycerol-3-phosphate dehydrogenase (NAD(P)+): HSM_0021.
sn-Glycerol 3-phosphate <=> Glycerone phosphate. sn-Glycerol 3-phosphate + FAD <=> Glycerone phosphate + FADH2 (R00848, EC 1.1.5.3). Catalysed by glycerol-3-phosphate dehydrogenase: HSM_1759; glycerol-3-phosphate dehydrogenase subunit B: HSM_1758; glycerol-3-phosphate dehydrogenase subunit C: HSM_1757.
sn-Glycerol 3-phosphate <=> 1-Acyl-sn-glycerol 3-phosphate. Acyl phosphate + sn-Glycerol 3-phosphate <=> 1-Acyl-sn-glycerol 3-phosphate + Orthophosphate (R12241, EC 2.3.1.275). Catalysed by acyl phosphate:glycerol-3-phosphate acyltransferase: HSM_0321.
1,2-Diacyl-sn-glycerol <=> Phosphatidate. ATP + 1,2-Diacyl-sn-glycerol <=> ADP + Phosphatidate (R02240, EC 2.7.1.107). Catalysed by diacylglycerol kinase (ATP): HSM_1987.
N-Acetyl-D-glucosamine 6-phosphate <=> D-Glucosamine 6-phosphate. N-Acetyl-D-glucosamine 6-phosphate + H2O <=> D-Glucosamine 6-phosphate + Acetate (R02059, EC 3.5.1.25). Catalysed by N-acetylglucosamine-6-phosphate deacetylase: HSM_1504.
N-Acetyl-D-glucosamine 6-phosphate <=> N-Acetyl-D-mannosamine 6-phosphate (R02087, EC 5.1.3.9). Catalysed by N-acylglucosamine-6-phosphate 2-epimerase: HSM_1110.
N-Acetyl-D-glucosamine 6-phosphate <=> N-Acetylmuramic acid 6-phosphate. (R)-Lactate + N-Acetyl-D-glucosamine 6-phosphate <=> N-Acetylmuramic acid 6-phosphate + H2O (R08555, EC 4.2.1.126). Catalysed by N-acetylmuramic acid 6-phosphate etherase: HSM_0206.
CDP-diacylglycerol <=> Phosphatidylglycerophosphate. CDP-diacylglycerol + sn-Glycerol 3-phosphate <=> CMP + Phosphatidylglycerophosphate (R01801, EC 2.7.8.5). Catalysed by CDP-diacylglycerol---glycerol-3-phosphate 3-phosphatidyltransferase: HSM_1023.
Phosphatidylglycerophosphate <=> Phosphatidylglycerol. Phosphatidylglycerophosphate + H2O <=> Phosphatidylglycerol + Orthophosphate (R02029, EC 3.1.3.27). Catalysed by phosphatidylglycerophosphatase A: HSM_1302; phosphatidylglycerophosphatase B: HSM_1519.
D-Glucose 6-phosphate <=> D-Fructose 6-phosphate (R00771, EC 5.3.1.9). Catalysed by glucose-6-phosphate isomerase: HSM_1413.
Cys-Gly <=> Glycine + L-Cysteine. Cys-Gly + H2O <=> L-Cysteine + Glycine (R00899, EC 3.4.11.1, 3.4.11.2, 3.4.11.23, 3.4.13.-). Catalysed by leucyl aminopeptidase: HSM_0454, HSM_1755; aminopeptidase N: HSM_1363; dipeptidase D: HSM_1895; PepB aminopeptidase: HSM_0713.
R-S-Cysteinylglycine <=> S-Substituted L-cysteine. R-S-Cysteinylglycine + H2O <=> S-Substituted L-cysteine + Glycine (R04951, EC 3.4.11.1, 3.4.11.2, 3.4.11.23, 3.4.13.-). Catalysed by leucyl aminopeptidase: HSM_0454, HSM_1755; aminopeptidase N: HSM_1363; dipeptidase D: HSM_1895; PepB aminopeptidase: HSM_0713.
Glutathione disulfide <=> Glutathione. 2 Glutathione + NADP+ <=> Glutathione disulfide + NADPH + H+ (R00115, EC 1.8.1.7). Catalysed by glutathione reductase (NADPH): HSM_1073.
Glutathione disulfide <=> Glutathione. 2 Glutathione + ROOH <=> Glutathione disulfide + H2O + ROH (R12578, EC 1.11.1.27). Catalysed by glutathione-dependent peroxiredoxin: HSM_1928.
Tetrathionate <=> Thiosulfate. Tetrathionate + 2 e- <=> 2 Thiosulfate (R10150). Catalysed by tetrathionate reductase subunit A: HSM_1375; tetrathionate reductase subunit B: HSM_1377; tetrathionate reductase subunit C: HSM_1376.
L-Fucose <=> L-Fuculose (R03163, EC 5.3.1.25, 5.3.1.3). Catalysed by L-fucose/D-arabinose isomerase: HSM_0583.
L-Fuculose <=> L-Fuculose 1-phosphate. ATP + L-Fuculose <=> ADP + L-Fuculose 1-phosphate (R03241, EC 2.7.1.51). Catalysed by L-fuculokinase: HSM_0582.
L-Fuculose 1-phosphate <=> Glycerone phosphate. L-Fuculose 1-phosphate <=> Glycerone phosphate + (S)-Lactaldehyde (R02262, EC 4.1.2.17). Catalysed by L-fuculose-phosphate aldolase: HSM_0580.
4-Hydroxy-2-oxoglutarate <=> Glyoxylate. 4-Hydroxy-2-oxoglutarate <=> Pyruvate + Glyoxylate (R00470, EC 4.1.3.42). Catalysed by 2-dehydro-3-deoxyphosphogluconate aldolase / (4S)-4-hydroxy-2-oxoglutarate aldolase: HSM_0408.
L-Asparagine <=> L-Aspartate. ATP + L-Aspartate + Ammonia <=> AMP + Diphosphate + L-Asparagine (R00483, EC 6.3.1.1). Catalysed by aspartate--ammonia ligase: HSM_0591.
ITP <=> IMP. ITP + H2O <=> IMP + Diphosphate (R00720, EC 3.6.1.66). Catalysed by XTP/dITP diphosphohydrolase: HSM_2010; nucleoside triphosphate diphosphatase: HSM_1055.
ITP <=> IDP. ATP + IDP <=> ADP + ITP (R00722, EC 2.7.4.6). Catalysed by nucleoside-diphosphate kinase: HSM_0712.
D-Ribose <=> D-Ribose 5-phosphate. ATP + D-Ribose <=> ADP + D-Ribose 5-phosphate (R01051, EC 2.7.1.15). Catalysed by ribokinase: HSM_0093, HSM_1216.
ADP-ribose <=> D-Ribose 5-phosphate. ADP-ribose + H2O <=> AMP + D-Ribose 5-phosphate (R01054, EC 3.6.1.13, 3.6.1.-). Catalysed by ADP-ribose diphosphatase: HSM_0929.
Acyl-[acyl-carrier protein] <=> trans-2,3-Dehydroacyl-[acyl-carrier protein]. Acyl-[acyl-carrier protein] + NADP+ <=> trans-2,3-Dehydroacyl-[acyl-carrier protein] + NADPH + H+ (R01404, EC 1.3.1.10). Catalysed by enoyl-[acyl-carrier protein] reductase I: HSM_1002.
D-Xylose <=> D-Xylulose (R01432, EC 5.3.1.5). Catalysed by xylose isomerase: HSM_0936.
Deoxycytidine <=> dCMP. dCMP + H2O <=> Deoxycytidine + Orthophosphate (R01664, EC 3.1.3.5). Catalysed by 5'/3'-nucleotidase: HSM_0501.
Butanoic acid <=> Butanoyl-CoA. Butanoyl-CoA + Acetate <=> Butanoic acid + Acetyl-CoA (R01179, EC 2.8.3.8). Catalysed by acetate CoA/acetoacetate CoA-transferase alpha subunit: HSM_0807; acetate CoA/acetoacetate CoA-transferase beta subunit: HSM_0808.
(R)-S-Lactoylglutathione <=> (R)-Lactate. (R)-S-Lactoylglutathione + H2O <=> Glutathione + (R)-Lactate (R01736, EC 3.1.2.6). Catalysed by hydroxyacylglutathione hydrolase: HSM_1278, HSM_1559.
O-Acetyl-L-homoserine <=> L-Homoserine. Acetyl-CoA + L-Homoserine <=> CoA + O-Acetyl-L-homoserine (R01776, EC 2.3.1.31). Catalysed by homoserine O-acetyltransferase/O-succinyltransferase: HSM_1561.
O-Acetyl-L-homoserine <=> L-Homocysteine. O-Acetyl-L-homoserine + Thiosulfate + Thioredoxin + H+ <=> L-Homocysteine + Sulfite + Thioredoxin disulfide + Acetate (R02026). Catalysed by cystathionine gamma-synthase: HSM_0277.
Mannitol <=> D-Mannitol 1-phosphate. D-Mannitol 1-phosphate + H2O <=> Mannitol + Orthophosphate (R02167, EC 3.1.3.22). Catalysed by mannitol-1-/sugar-/sorbitol-6-/2-deoxyglucose-6-phosphatase: HSM_1083.
D-Mannitol 1-phosphate <=> D-Fructose 6-phosphate. D-Mannitol 1-phosphate + NAD+ <=> D-Fructose 6-phosphate + NADH + H+ (R00758, EC 1.1.1.17). Catalysed by mannitol-1-phosphate 5-dehydrogenase: HSM_0826.
Nicotinamide-beta-riboside <=> Nicotinamide. Nicotinamide-beta-riboside + Orthophosphate <=> Nicotinamide + alpha-D-Ribose 1-phosphate (R02294, EC 2.4.2.1). Catalysed by purine-nucleoside phosphorylase: HSM_0161.
Nicotinamide-beta-riboside <=> Nicotinamide D-ribonucleotide. Nicotinamide D-ribonucleotide + H2O <=> Nicotinamide-beta-riboside + Orthophosphate (R02323, EC 3.1.3.5). Catalysed by 5'/3'-nucleotidase: HSM_0501.
Nicotinamide D-ribonucleotide <=> NAD+. NAD+ + H2O <=> AMP + Nicotinamide D-ribonucleotide (R00103, EC 3.6.1.9). Catalysed by nucleoside triphosphate diphosphatase: HSM_1055.
Nicotinamide D-ribonucleotide <=> NAD+. ATP + Nicotinamide D-ribonucleotide <=> Diphosphate + NAD+ (R00137, EC 2.7.7.1). Catalysed by HTH-type transcriptional regulator, transcriptional repressor of NAD biosynthesis genes: HSM_1981.
Nicotinamide D-ribonucleotide <=> Nicotinamide. Nicotinamide D-ribonucleotide + Diphosphate <=> Nicotinamide + 5-Phospho-alpha-D-ribose 1-diphosphate (R01271, EC 2.4.2.12). Catalysed by nicotinamide phosphoribosyltransferase: HSM_1893.
Nicotinamide-beta-riboside <=> Nicotinamide D-ribonucleotide. ATP + Nicotinamide-beta-riboside <=> ADP + Nicotinamide D-ribonucleotide (R02324, EC 2.7.1.22). Catalysed by HTH-type transcriptional regulator, transcriptional repressor of NAD biosynthesis genes: HSM_1981.
Deoxycytidine <=> Deoxyuridine. Deoxycytidine + H2O <=> Deoxyuridine + Ammonia (R02485, EC 3.5.4.5). Catalysed by cytidine deaminase: HSM_0805.
Deoxyuridine <=> dUMP. ATP + Deoxyuridine <=> ADP + dUMP (R02099, EC 2.7.1.21). Catalysed by thymidine kinase: HSM_0735.
Deoxyuridine <=> dUMP. dUMP + H2O <=> Deoxyuridine + Orthophosphate (R02102, EC 3.1.3.5). Catalysed by 5'/3'-nucleotidase: HSM_0501.
Deoxyuridine <=> Uracil. Deoxyuridine + Orthophosphate <=> Uracil + 2-Deoxy-D-ribose 1-phosphate (R02484, EC 2.4.2.3, 2.4.2.1). Catalysed by uridine phosphorylase: HSM_0450; purine-nucleoside phosphorylase: HSM_0161.
(R)-S-Lactoylglutathione <=> Methylglyoxal. (R)-S-Lactoylglutathione <=> Glutathione + Methylglyoxal (R02530, EC 4.4.1.5). Catalysed by lactoylglutathione lyase: HSM_1769.
Mannitol <=> D-Mannitol 1-phosphate. Protein N(pi)-phospho-L-histidine + Mannitol <=> Protein histidine + D-Mannitol 1-phosphate (R02704, EC 2.7.1.197). Catalysed by mannitol PTS system EIICBA or EIICB component: HSM_0825.
beta-D-Fructose 6-phosphate <=> alpha-D-Glucose 6-phosphate. alpha-D-Glucose 6-phosphate <=> beta-D-Fructose 6-phosphate (R02740, EC 5.3.1.9). Catalysed by glucose-6-phosphate isomerase: HSM_1413.
2-Deoxy-D-ribose 5-phosphate <=> D-Glyceraldehyde 3-phosphate. 2-Deoxy-D-ribose 5-phosphate <=> D-Glyceraldehyde 3-phosphate + Acetaldehyde (R01066, EC 4.1.2.4). Catalysed by deoxyribose-phosphate aldolase: HSM_1215.
2-Deoxy-D-ribose 5-phosphate <=> Deoxyribose. 2-Deoxy-D-ribose 5-phosphate + ADP <=> Deoxyribose + ATP (R02750, EC 2.7.1.15, 2.7.1.229). Catalysed by ribokinase: HSM_0093, HSM_1216.
3-Oxoacyl-[acyl-carrier protein] <=> (3R)-3-Hydroxyacyl-[acyl-carrier protein]. (3R)-3-Hydroxyacyl-[acyl-carrier protein] + NADP+ <=> 3-Oxoacyl-[acyl-carrier protein] + NADPH + H+ (R02767, EC 1.1.1.100). Catalysed by 3-oxoacyl-[acyl-carrier protein] reductase: HSM_0034, HSM_1992.
(3R)-3-Hydroxyacyl-[acyl-carrier protein] <=> trans-2,3-Dehydroacyl-[acyl-carrier protein]. (3R)-3-Hydroxyacyl-[acyl-carrier protein] <=> trans-2,3-Dehydroacyl-[acyl-carrier protein] + H2O (R10208, EC 4.2.1.59). Catalysed by 3-hydroxyacyl-[acyl-carrier protein] dehydratase / trans-2-decenoyl-[acyl-carrier protein] isomerase: HSM_1385; 3-hydroxyacyl-[acyl-carrier-protein] dehydratase: HSM_0255.
UDP-N-acetylmuramoyl-L-alanine <=> UDP-N-acetylmuramoyl-L-alanyl-D-glutamate. ATP + UDP-N-acetylmuramoyl-L-alanine + D-Glutamate <=> ADP + Orthophosphate + UDP-N-acetylmuramoyl-L-alanyl-D-glutamate (R02783, EC 6.3.2.9). Catalysed by UDP-N-acetylmuramoylalanine--D-glutamate ligase: HSM_0626.
UDP-N-acetylmuramoyl-L-alanyl-gamma-D-glutamyl-L-lysine <=> UDPMurNAc(oyl-L-Ala-D-gamma-Glu-L-Lys-D-Ala-D-Ala). ATP + UDP-N-acetylmuramoyl-L-alanyl-gamma-D-glutamyl-L-lysine + D-Alanyl-D-alanine <=> ADP + Orthophosphate + UDPMurNAc(oyl-L-Ala-D-gamma-Glu-L-Lys-D-Ala-D-Ala) (R04573, EC 6.3.2.10). Catalysed by UDP-N-acetylmuramoyl-tripeptide--D-alanyl-D-alanine ligase: HSM_0624.
UDPMurNAc(oyl-L-Ala-D-gamma-Glu-L-Lys-D-Ala-D-Ala) <=> MurAc(oyl-L-Ala-D-gamma-Glu-L-Lys-D-Ala-D-Ala)-diphospho-undecaprenol. UDPMurNAc(oyl-L-Ala-D-gamma-Glu-L-Lys-D-Ala-D-Ala) + di-trans,poly-cis-Undecaprenyl phosphate <=> UMP + MurAc(oyl-L-Ala-D-gamma-Glu-L-Lys-D-Ala-D-Ala)-diphospho-undecaprenol (R05629, EC 2.7.8.13). Catalysed by phospho-N-acetylmuramoyl-pentapeptide-transferase: HSM_0625.
MurAc(oyl-L-Ala-D-gamma-Glu-L-Lys-D-Ala-D-Ala)-diphospho-undecaprenol <=> Undecaprenyl-diphospho-N-acetylmuramoyl-(N-acetylglucosamine)-L-alanyl-gamma-D-glutamyl-L-lysyl-D-alanyl-D-alanine. MurAc(oyl-L-Ala-D-gamma-Glu-L-Lys-D-Ala-D-Ala)-diphospho-undecaprenol + UDP-N-acetyl-alpha-D-glucosamine <=> Undecaprenyl-diphospho-N-acetylmuramoyl-(N-acetylglucosamine)-L-alanyl-gamma-D-glutamyl-L-lysyl-D-alanyl-D-alanine + UDP (R05662, EC 2.4.1.227). Catalysed by UDP-N-acetylglucosamine--N-acetylmuramyl-(pentapeptide) pyrophosphoryl-undecaprenol N-acetylglucosamine transferase: HSM_0628.
XTP <=> Xanthosine 5'-phosphate. XTP + H2O <=> Xanthosine 5'-phosphate + Diphosphate (R02720, EC 3.6.1.66). Catalysed by XTP/dITP diphosphohydrolase: HSM_2010.
Pantetheine <=> Pantetheine 4'-phosphate. ATP + Pantetheine <=> ADP + Pantetheine 4'-phosphate (R02971, EC 2.7.1.33). Catalysed by type I pantothenate kinase: HSM_0064.
UDP-N-acetylmuramoyl-L-alanine <=> UDP-N-acetylmuramate. ATP + UDP-N-acetylmuramate + L-Alanine <=> ADP + Orthophosphate + UDP-N-acetylmuramoyl-L-alanine (R03193, EC 6.3.2.8). Catalysed by UDP-N-acetylmuramate--alanine ligase: HSM_0629.
O-Acetyl-L-homoserine <=> L-Cystathionine. O-Acetyl-L-homoserine + L-Cysteine <=> L-Cystathionine + Acetate (R03217, EC 2.5.1.48). Catalysed by cystathionine gamma-synthase: HSM_0277.
2-Carboxy-2,5-dihydro-5-oxofuran-2-acetate <=> 2-Oxo-2,3-dihydrofuran-5-acetate. 2-Carboxy-2,5-dihydro-5-oxofuran-2-acetate <=> 2-Oxo-2,3-dihydrofuran-5-acetate + CO2 (R03470, EC 4.1.1.44). Catalysed by 4-carboxymuconolactone decarboxylase: HSM_1057.
3'-AMP <=> Adenosine. 3'-AMP + H2O <=> Adenosine + Orthophosphate (R01562, EC 3.1.3.6). Catalysed by 5'/3'-nucleotidase: HSM_0501.
3'-UMP <=> Uridine. 3'-UMP + H2O <=> Uridine + Orthophosphate (R01877, EC 3.1.3.6). Catalysed by 5'/3'-nucleotidase: HSM_0501.
D-Allose <=> D-Allose 6-phosphate. ATP + D-Allose <=> ADP + D-Allose 6-phosphate (R03576, EC 2.7.1.55). Catalysed by allose kinase: HSM_0560.
D-Allose 6-phosphate <=> D-Allulose 6-phosphate (R09030, EC 5.3.1.6). Catalysed by ribose 5-phosphate isomerase B: HSM_0561.
D-Allulose 6-phosphate <=> D-Fructose 6-phosphate (R09031, EC 5.1.3.-). Catalysed by D-allulose-6-phosphate 3-epimerase: HSM_0559.
Glutaminyl-tRNA <=> L-Glutamine. ATP + L-Glutamine + tRNA(Gln) <=> AMP + Diphosphate + Glutaminyl-tRNA (R03652, EC 6.1.1.18). Catalysed by glutaminyl-tRNA synthetase: HSM_1373.
Phylloquinone <=> Phylloquinol. Phylloquinone + NADH + H+ <=> Phylloquinol + NAD+ (R03816, EC 1.6.5.2). Catalysed by NAD(P)H dehydrogenase (quinone): HSM_1601.
3'-CMP <=> Cytidine. 3'-CMP + H2O <=> Cytidine + Orthophosphate (R02370, EC 3.1.3.6). Catalysed by 5'/3'-nucleotidase: HSM_0501.
L-Selenocysteine <=> L-Selenocystathionine. O-Phosphorylhomoserine + L-Selenocysteine <=> L-Selenocystathionine + Orthophosphate (R04944, EC 2.5.1.48). Catalysed by cystathionine gamma-synthase: HSM_0277.
L-Selenocystathionine <=> Selenohomocysteine. L-Selenocystathionine + H2O <=> Selenohomocysteine + Ammonia + Pyruvate (R04941, EC 4.4.1.13). Catalysed by cysteine-S-conjugate beta-lyase: HSM_0774; cysteine-S-conjugate beta-lyase: HSM_1259.
Selenohomocysteine <=> L-Selenomethionine. Selenohomocysteine + 5-Methyltetrahydropteroyltri-L-glutamate <=> L-Selenomethionine + Tetrahydropteroyltri-L-glutamate (R09365, EC 2.1.1.14). Catalysed by 5-methyltetrahydropteroyltriglutamate--homocysteine methyltransferase: HSM_0854, HSM_1293.
L-Selenomethionine <=> Selenomethionyl-tRNA(Met). ATP + L-Selenomethionine + tRNA(Met) <=> AMP + Diphosphate + Selenomethionyl-tRNA(Met) (R04773, EC 6.1.1.10). Catalysed by methionyl-tRNA synthetase: HSM_1596.
L-Selenocysteine <=> L-Selenocystathionine. O-Succinyl-L-homoserine + L-Selenocysteine <=> L-Selenocystathionine + Succinate (R04946, EC 2.5.1.48). Catalysed by cystathionine gamma-synthase: HSM_0277.
D-Urobilinogen <=> Bilirubin beta-diglucuronide. Bilirubin beta-diglucuronide + 2 H2O + 3 Reduced acceptor <=> D-Urobilinogen + 2 D-Glucuronate + 3 Acceptor (R04979, EC 3.2.1.31). Catalysed by beta-glucuronidase: HSM_0285.
Guanosine 3'-phosphate <=> Guanosine. Guanosine 3'-phosphate + H2O <=> Guanosine + Orthophosphate (R02148, EC 3.1.3.6). Catalysed by 5'/3'-nucleotidase: HSM_0501.
D-Sorbitol <=> Sorbitol 6-phosphate. Protein N(pi)-phospho-L-histidine + D-Sorbitol <=> Protein histidine + Sorbitol 6-phosphate (R05820, EC 2.7.1.198). Catalysed by glucitol/sorbitol PTS system EIIA component: HSM_1086; glucitol/sorbitol PTS system EIIB component: HSM_1087; glucitol/sorbitol PTS system EIIC component: HSM_1088.
Sorbitol 6-phosphate <=> D-Fructose 6-phosphate. Sorbitol 6-phosphate + NAD+ <=> D-Fructose 6-phosphate + NADH + H+ (R07133, EC 1.1.1.140). Catalysed by sorbitol-6-phosphate 2-dehydrogenase: HSM_1085.
1D-chiro-Inositol <=> 1-Keto-D-chiro-inositol. 1D-chiro-Inositol + NAD+ <=> 1-Keto-D-chiro-inositol + NADH + H+ (R09951, EC 1.1.1.369). Catalysed by myo-inositol 2-dehydrogenase / D-chiro-inositol 1-dehydrogenase: HSM_0435.
(S)-2-Aminobutanoate <=> 2-Oxobutanoate. (S)-2-Aminobutanoate + 2-Oxoglutarate <=> 2-Oxobutanoate + L-Glutamate (R10991, EC 2.6.1.42). Catalysed by branched-chain amino acid aminotransferase: HSM_1777.
(S)-2-Aminobutanoate <=> gamma-L-Glutamyl-L-2-aminobutyrate. ATP + L-Glutamate + (S)-2-Aminobutanoate <=> ADP + Orthophosphate + gamma-L-Glutamyl-L-2-aminobutyrate (R10993, EC 6.3.2.2). Catalysed by glutamate---cysteine ligase: HSM_0160.
H. pylori KDO2-lipid IVA <=> Stearoyl-KDO2-lipid IVA. Octadecanoyl-[acyl-carrier protein] + H. pylori KDO2-lipid IVA <=> Stearoyl-KDO2-lipid IVA + Acyl-carrier protein (R12193, EC 2.3.1.-). Catalysed by Kdo2-lipid IVA lauroyltransferase/acyltransferase: HSM_0924.
Acyl-[acyl-carrier protein] + Malonyl-[acyl-carrier protein] <=> 3-Oxoacyl-[acyl-carrier protein] + CO2 + Acyl-carrier protein (R02768, EC 2.3.1.179, 2.3.1.41). Catalysed by 3-oxoacyl-[acyl-carrier-protein] synthase I: HSM_1005, HSM_1990; 3-oxoacyl-[acyl-carrier-protein] synthase II: HSM_1993.

Other genes on the map:
HSM_1856: ATP synthase F0, A subunit [K02108]
HSM_1854: ATP synthase F0, B subunit [K02109]
HSM_1855: ATP synthase F0, C subunit [K02110]
HSM_1852: ATP synthase F1, alpha subunit [K02111; EC 7.1.2.2, 7.2.2.1]
HSM_1850: ATP synthase F1, beta subunit [K02112; EC 7.1.2.2, 7.2.2.1]
HSM_1853: ATP synthase F1, delta subunit [K02113]
HSM_1849: ATP synthase F1, epsilon subunit [K02114]
HSM_1851: ATP synthase F1, gamma subunit [K02115]
HSM_0581: RbsD or FucU transport [K02431; EC 5.1.3.29]
HSM_1505: glucosamine-6-phosphate isomerase [K02564; EC 3.5.99.6]
HSM_0399: lipopolysaccharide heptosyltransferase I [K02841; EC 2.4.99.23]
HSM_0398: lipopolysaccharide heptosyltransferase II [K02843; EC 2.4.99.24]
HSM_1834: trimethylamine-N-oxide reductase c-type cytochrome TorC [K03532]
HSM_1836: cytoplasmic chaperone TorD family protein [K03533]
HSM_0622: Peptidoglycan glycosyltransferase [K03587; EC 3.4.16.4]
HSM_1294: penicillin-binding protein 1B [K05365; EC 2.4.99.28, 3.4.16.4]
HSM_1071: penicillin-binding protein, 1A family [K05366; EC 2.4.99.28, 3.4.16.4]
HSM_0193: Peptidoglycan glycosyltransferase [K05515; EC 3.4.16.4]
HSM_1276: NapC/NirT cytochrome c domain protein [K07821]

The pathway described above: Metabolic pathways - Histophilus somni 2336
KEGG pathway hsm01100

Modules complete in this genome:
Valine/isoleucine biosynthesis, pyruvate => valine / 2-oxobutanoate => isoleucine (M00019)
Serine biosynthesis, glycerate-3P => serine (M00020)
Cysteine biosynthesis, serine => cysteine (M00021)
Shikimate pathway, phosphoenolpyruvate + erythrose-4P => chorismate (M00022)
Tryptophan biosynthesis, chorismate => tryptophan (M00023)
Tetrahydrofolate biosynthesis, GTP => THF (M00126)
Fumarate reductase, prokaryotes (M00150)
De novo purine biosynthesis, PRPP + glutamine => IMP (M00048)
Adenine ribonucleotide biosynthesis, IMP => ADP,ATP (M00049)
Guanine ribonucleotide biosynthesis, IMP => GDP,GTP (M00050)
Pyrimidine ribonucleotide biosynthesis, UMP => UDP/UTP,CDP/CTP (M00052)
Deoxyribonucleotide biosynthesis, ADP/GDP/CDP/UDP => dATP/dGTP/dCTP/dUTP (M00053)
beta-Oxidation, acyl-CoA synthesis (M00086)
KDO2-lipid A biosynthesis, Raetz pathway, LpxL-LpxM type (M00060)
CMP-KDO biosynthesis, ribulose-5P => CMP-KDO (M00063)
ADP-LDmanHep biosynthesis, sedoheptulose-7P => ADP-LDmanHep (M00064)
Citrate cycle, first carbon oxidation, oxaloacetate => 2-oxoglutarate (M00010)
Citrate cycle, second carbon oxidation, 2-oxoglutarate => oxaloacetate (M00011)
Glycolysis, core module involving three-carbon compounds (M00002)
Gluconeogenesis, oxaloacetate => fructose-6P (M00003)
Pentose phosphate pathway (Pentose phosphate cycle) (M00004)
PRPP biosynthesis, ribose-5P => PRPP (M00005)
Pentose phosphate pathway, oxidative phase, glucose-6P => ribulose-5P (M00006)
Menaquinone biosynthesis, chorismate (+ polyprenyl-PP) => menaquinol (M00116)
Ubiquinone biosynthesis, prokaryotes, chorismate (+ polyprenyl-PP) => ubiquinol (M00117)
Pentose phosphate pathway, non-oxidative phase, fructose-6P => ribose-5P (M00007)
Citrate cycle (TCA cycle, Krebs cycle) (M00009)
Proline biosynthesis, glutamate => proline (M00015)
Methionine biosynthesis, aspartate => homoserine => methionine (M00017)
Threonine biosynthesis, aspartate => homoserine => threonine (M00018)
Coenzyme A biosynthesis, pantothenate => CoA (M00120)
Heme biosynthesis, plants and bacteria, glutamate => heme (M00121)
Galactose degradation, Leloir pathway, galactose => alpha-D-glucose-1P (M00632)
UDP-Gal biosynthesis, Gal => UDP-Gal (M00554)
Isoleucine biosynthesis, threonine => 2-oxobutanoate => isoleucine (M00570)
F-type ATPase, prokaryotes and chloroplasts (M00157)
Phosphate acetyltransferase-acetate kinase pathway, acetyl-CoA => acetate (M00579)
Leucine biosynthesis, 2-oxoisovalerate => 2-oxoisocaproate (M00432)
Fatty acid biosynthesis, initiation (M00082)
Fatty acid biosynthesis, elongation (M00083)
CAM (Crassulacean acid metabolism), dark (M00168)
Pyruvate oxidation, pyruvate => acetyl-CoA (M00307)
Phosphatidylethanolamine (PE) biosynthesis, PA => PS => PE (M00093)
Glycogen biosynthesis, glucose-1P => glycogen/starch (M00854)
Lipoic acid biosynthesis, plants and bacteria, octanoyl-ACP => dihydrolipoyl-E2/H (M00881)
Molybdenum cofactor biosynthesis, GTP => molybdenum cofactor (M00880)
Pyrimidine deoxyribonucleotide biosynthesis, UDP => dTTP (M00938)
UDP-GlcNAc biosynthesis, prokaryotes, Fru-6P => UDP-GlcNAc (M00909)
UDP-MurNAc biosynthesis, Fru-6P => UDP-MurNAc (M00995)

Related pathways:
Glycolysis / Gluconeogenesis; Citrate cycle (TCA cycle); Pentose phosphate pathway; Pentose and glucuronate interconversions; Fructose and mannose metabolism; Galactose metabolism; Ascorbate and aldarate metabolism; Fatty acid biosynthesis; Fatty acid degradation; Ubiquinone and other terpenoid-quinone biosynthesis; Oxidative phosphorylation; Arginine biosynthesis; Purine metabolism; Pyrimidine metabolism; Alanine, aspartate and glutamate metabolism; Glycine, serine and threonine metabolism; Monobactam biosynthesis; Cysteine and methionine metabolism; Valine, leucine and isoleucine degradation; Valine, leucine and isoleucine biosynthesis; Lysine biosynthesis; Lysine degradation; Arginine and proline metabolism; Carbapenem biosynthesis; Tyrosine metabolism; Phenylalanine metabolism; Benzoate degradation; Tryptophan metabolism; Phenylalanine, tyrosine and tryptophan biosynthesis; Novobiocin biosynthesis; Taurine and hypotaurine metabolism; Selenocompound metabolism; Cyanoamino acid metabolism; D-Amino acid metabolism; Glutathione metabolism; Starch and sucrose metabolism; Other glycan degradation; Amino sugar and nucleotide sugar metabolism; Streptomycin biosynthesis; Lipopolysaccharide biosynthesis; Biosynthesis of various nucleotide sugars; Exopolysaccharide biosynthesis; Peptidoglycan biosynthesis; Teichoic acid biosynthesis; Glycerolipid metabolism; Inositol phosphate metabolism; Glycerophospholipid metabolism; Pyruvate metabolism; Aminobenzoate degradation; Glyoxylate and dicarboxylate metabolism; Propanoate metabolism; Butanoate metabolism; C5-Branched dibasic acid metabolism; One carbon pool by folate; Methane metabolism; Carbon fixation by Calvin cycle; Other carbon fixation pathways; Thiamine metabolism; Riboflavin metabolism; Vitamin B6 metabolism; Nicotinate and nicotinamide metabolism; Pantothenate and CoA biosynthesis; Biotin metabolism; Lipoic acid metabolism; Folate biosynthesis; Porphyrin metabolism; Terpenoid backbone biosynthesis; Nitrogen metabolism; Sulfur metabolism; Biosynthesis of various siderophores; Biosynthesis of various plant secondary metabolites
